# Cardiolipin Biosynthesis CL(14:1(9Z)/15:0/16:0/18:2(9Z,12Z)) (SMP0097123, PW098146)

Organism: Drosophila melanogaster
Category: Metabolic

## Reactions and transport
1. NADH + Dihydroxyacetone phosphate + Hydrogen Ion => NAD + Glycerol 3-phosphate; catalyst: Glycerol-3-phosphate dehydrogenase [NAD(+)], cytoplasmic (Gpdh)
2. Myristoleoyl-CoA + Glycerol 3-phosphate => Coenzyme A + LPA(14:1(9Z)/0:0); catalyst: BcDNA.GH07066 (mino)
3. Pentadecanoyl-CoA + LPA(14:1(9Z)/0:0) => Coenzyme A + PA(14:1(9Z)/15:0); catalyst: 1-acyl-sn-glycerol-3-phosphate acyltransferase (Agpat1)
4. Transport: PA(14:1(9Z)/15:0) [Mitochondrial Outer Membrane] => PA(14:1(9Z)/15:0) [Mitochondrial Inner Membrane]
5. Cytidine triphosphate + PA(14:1(9Z)/15:0) => CDP-DG(14:1(9Z)/15:0) + Pyrophosphate; catalyst: Phosphatidate cytidylyltransferase (CdsA-RA); EC 2.7.7.41
6. CDP-DG(14:1(9Z)/15:0) + Glycerol 3-phosphate => Cytidine monophosphate + PGP(14:1(9Z)/15:0); catalyst: CDP-diacylglycerol--glycerol-3-phosphate 3-phosphatidyltransferase (PL D); EC 2.7.8.5
7. Water + PGP(14:1(9Z)/15:0) => PG(14:1(9Z)/15:0) + Phosphate; catalyst: Phosphatidylglycerophosphatase and protein-tyrosine phosphatase 1 (PTPMT1)
8. CDP-DG(16:0/18:2(9Z,12Z)) + PG(14:1(9Z)/15:0) => Cytidine monophosphate + CL(14:1(9Z)/15:0/16:0/18:2(9Z,12Z)); catalyst: Probable cardiolipin synthase (CMP-forming) (CLS)

## Linked pathways
Glycolysis via Dihydroxyacetone phosphate

## Proteins
Phosphatidate cytidylyltransferase (CdsA-RA, B6IDT4); BcDNA.GH07066 (mino, Q9Y137); 1-acyl-sn-glycerol-3-phosphate acyltransferase (Agpat1, Q9VYJ4); Glycerol-3-phosphate dehydrogenase [NAD(+)], cytoplasmic (Gpdh, Q9VML0); CDP-diacylglycerol--glycerol-3-phosphate 3-phosphatidyltransferase (PL D, Q9VE36); Phosphatidylglycerophosphatase and protein-tyrosine phosphatase 1 (PTPMT1, Q9VCI6); Probable cardiolipin synthase (CMP-forming) (CLS, Q9VBN4)

## Metabolites
CDP-DG(14:1(9Z)/15:0); CDP-DG(16:0/18:2(9Z,12Z)); CL(14:1(9Z)/15:0/16:0/18:2(9Z,12Z)); Coenzyme A; Cytidine monophosphate; Cytidine triphosphate; Dihydroxyacetone phosphate; Glycerol 3-phosphate; Hydrogen Ion; LPA(14:1(9Z)/0:0); Myristoleoyl-CoA; NAD; NADH; PA(14:1(9Z)/15:0); PG(14:1(9Z)/15:0); PGP(14:1(9Z)/15:0); Pentadecanoyl-CoA; Phosphate; Pyrophosphate; Water

## Description
Cardiolipin (CL) is an important component of the inner mitochondrial membrane where it constitutes about 20% of the total lipid composition. It is essential for the optimal function of numerous enzymes that are involved in mitochondrial energy metabolism (Wikipedia). Cardiolipin biosynthesis occurs mainly in the mitochondria, but there also exists an alternative synthesis route for CDP-diacylglycerol that takes place in the endoplasmic reticulum. This second route may supplement this pathway. All membrane-localized enzymes are coloured dark green in the image. First, dihydroxyacetone phosphate (or glycerone phosphate) from glycolysis is used by the cytosolic enzyme glycerol-3-phosphate dehydrogenase [NAD(+)] to synthesize sn-glycerol 3-phosphate. Second, the mitochondrial outer membrane enzyme glycerol-3-phosphate acyltransferase esterifies an acyl-group to the sn-1 position of sn-glycerol 3-phosphate to form 1-acyl-sn-glycerol 3-phosphate (lysophosphatidic acid or LPA). Third, the enzyme 1-acyl-sn-glycerol-3-phosphate acyltransferase converts LPA into phosphatidic acid (PA or 1,2-diacyl-sn-glycerol 3-phosphate) by esterifying an acyl-group to the sn-2 position of the glycerol backbone. PA is then transferred to the inner mitochondrial membrane to continue cardiolipin synthesis. Fourth, magnesium-dependent phosphatidate cytidylyltransferase catalyzes the conversion of PA into CDP-diacylglycerol. Fifth, CDP-diacylglycerol--glycerol-3-phosphate 3-phosphatidyltransferase synthesizes phosphatidylglycerophosphate (PGP). Sixth, phosphatidylglycerophosphatase and protein-tyrosine phosphatase dephosphorylates PGP to form phosphatidylglycerol (PG). Last, cardiolipin synthase catalyzes the synthesis of cardiolipin by transferring a phosphatidyl group from a second CDP-diacylglycerol to PG. It requires a divalent metal cation cofactor.